Organism: Saccharomyces cerevisiae S288C
Source: YMDB

Reactions of these enzymes among the pathway's metabolites
1. PA(10:0/14:0) + Hydrogen Ion + Cytidine triphosphate => Pyrophosphate + CDP-DG(10:0/14:0); enzyme: Phosphatidate cytidylyltransferase (CDS1), Phosphatidate cytidylyltransferase, mitochondrial (TAM41)
2. CDP-DG(10:0/14:0) + Glycerol 3-phosphate => PGP(16:0/16:0) + Hydrogen Ion + Cytidine monophosphate; enzyme: CDP-diacylglycerol--glycerol-3-phosphate 3-phosphatidyltransferase (PGS1)
3. PGP(16:0/16:0) + water => phosphate + PG(16:0/16:0); enzyme: Phosphatidylglycerophosphatase GEP4, mitochondrial (GEP4)
4. PG(16:0/16:0) + CDP-DG(16:0/20:1(11Z)) => Cytidine monophosphate + Hydrogen Ion + CL(10:0/14:0/16:0/20:1(11Z)); enzyme: Cardiolipin synthase (CRD1)
5. CL(10:0/14:0/16:0/20:1(11Z)) => 1-MLCL(0:0/10:0/14:0/16:0); enzyme: Cld1p (N1P9W4)
6. 2-MLCL(10:0/14:0/16:0/0:0) => CL(10:0/14:0/16:0/20:1(11Z)); enzyme: Taz1p (N1NWI7)

Proteins
Probable 1-acyl-sn-glycerol-3-phosphate acyltransferase (SLC1, YDL052C, P33333); Glycerol-3-phosphate O-acyltransferase 1 (GPT1, YBL011W, P32784); Glycerol-3-phosphate O-acyltransferase 2 (GPT2, YKR067W, P36148); Lysophospholipid acyltransferase (ALE1, YOR175C, Q08548); CDP-diacylglycerol--glycerol-3-phosphate 3-phosphatidyltransferase (PGS1, YCL004W, P25578); Phosphatidate cytidylyltransferase (CDS1, YBR029C, P38221); Cardiolipin synthase (CRD1, YDL142C, Q07560); Lipase 5 (TGL5, YOR081C, Q12043); Lipase 4 (TGL4, YKR089C, P36165); Phosphatidylglycerophosphatase GEP4, mitochondrial (GEP4, YHR100C, P38812); Taz1p (N1NWI7); Cld1p (N1P9W4); Mitochondrial distribution and morphology protein 35 (MDM35, YKL053C-A, O60200); Mitochondrial distribution and morphology protein 10 (MDM10, YAL010C, P18409); Maintenance of mitochondrial morphology protein 1 (MMM1, YLL006W, P41800); Mitochondrial distribution and morphology protein 34 (MDM34, YGL219C, P53083); Phosphatidate cytidylyltransferase, mitochondrial (TAM41, YGR046W, P53230); Protein UPS1, mitochondrial (UPS1, YLR193C, Q05776); Lysophosphatidic acid:oleoyl-CoA acyltransferase 1 (LOA1, YPR139C, Q06508); Mitochondrial distribution and morphology protein 12 (MDM12, YOL009C, Q92328)

Metabolites
Coenzyme A; Glycerol 3-phosphate; Pyrophosphate; LPA(16:0/0:0); Cytidine triphosphate; Palmityl-CoA; Dihydroxyacetone phosphate; Cytidine monophosphate; NADPH; NADP; hexadec-2-enoyl-CoA; palmitoyl-CoA; hydron; water; phosphate; PA(16:0/16:1(9Z)); CL(10:0/14:0/16:0/20:1(11Z)); 1-MLCL(0:0/10:0/14:0/16:0); 2-MLCL(10:0/14:0/16:0/0:0); CDP-DG(10:0/14:0); CDP-DG(16:0/20:1(11Z)); PA(10:0/14:0); PGP(16:0/16:0); PG(16:0/16:0); Glycerone phosphate

Pathway: Cardiolipin Biosynthesis CL(10:0/14:0/16:0/20:1(11Z)) (PW004084)